One subsystem of Reed2003 - Genome-scale metabolic network of Escherichia coli (iJR904) (BioSystemsUM/MEWpy), a genome-scale metabolic model of Escherichia coli str. K-12 substr. MG1655: 9 reactions and 8 genes.
The model file names no subsystems; reactions are grouped by the subsystem or pathway that their identifiers have in BiGG, VMH, KEGG or MetaCyc, so a group may be only a fragment of its pathway.

- L-Glutamine + 5-[(5-phospho-1-deoxyribulos-1-ylamino)methylideneamino]-1-(5-phosphoribosyl)imidazole-4-carboxamide -> 5-Amino-1-(5-Phospho-D-ribosyl)imidazole-4-carboxamide + D-erythro-1-(Imidazol-4-yl)glycerol 3-phosphate + L-Glutamate + H+ in the cytosol. Imidazole-glycerol-3-phosphate synthase (EC 2.4.2.-, 4.1.3.-, 4.3.2.), encoded by hisH [b2023] and hisF [b2025].
- D-erythro-1-(Imidazol-4-yl)glycerol 3-phosphate -> H2O + 3-(Imidazol-4-yl)-2-oxopropyl phosphate in the cytosol. imidazoleglycerol-phosphate dehydratase (EC 4.2.1.19), encoded by hisB [b2022].
- L-Glutamate + 3-(Imidazol-4-yl)-2-oxopropyl phosphate -> 2-Oxoglutarate + L-Histidinol phosphate in the cytosol. histidinol-phosphate transaminase (EC 2.6.1.9), encoded by hisC [b2021].
- H2O + L-Histidinol phosphate -> L-Histidinol + Phosphate in the cytosol. histidinol-phosphatase (EC 3.1.3.15), encoded by hisB [b2022].
- H2O + L-Histidinol + 2 NAD+ -> 3 H+ + L-Histidine + 2 NADH in the cytosol. histidinol dehydrogenase (EC 1.1.1.23), encoded by hisD [b2020].
- ATP + alpha-D-Ribose 5-phosphate <-> AMP + H+ + 5-Phospho-alpha-D-ribose 1-diphosphate in the cytosol. phosphoribosylpyrophosphate synthetase (EC 2.7.6.1), encoded by prs [b1207].
- ATP + 5-Phospho-alpha-D-ribose 1-diphosphate -> Diphosphate + 1-(5-Phosphoribosyl)-ATP in the cytosol. ATP phosphoribosyltransferase (EC 2.4.2.17), encoded by hisG [b2019].
- H2O + 1-(5-Phosphoribosyl)-ATP -> H+ + Diphosphate + 1-(5-Phosphoribosyl)-AMP in the cytosol. phosphoribosyl-ATP pyrophosphatase (EC 3.6.1.31), encoded by hisI [b2026].
- H2O + 1-(5-Phosphoribosyl)-AMP -> 1-(5-Phosphoribosyl)-5-[(5-phosphoribosylamino)methylideneamino]imidazole-4-carboxamide in the cytosol. phosphoribosyl-AMP cyclohydrolase (EC 3.5.4.19), encoded by hisI [b2026].

Genes: hisG, hisD, hisB, hisC, hisH, hisF, hisI, prs

Subsystem: Histidine metabolism